One subsystem of Lactobacillus rhamnosus strain ASCC 3018 (Tjmoutinho/Lactobacillus), a genome-scale metabolic model of Lacticaseibacillus rhamnosus: 3 reactions and 4 genes.
The model file names no subsystems; reactions are grouped by the subsystem or pathway that their identifiers have in BiGG, VMH, KEGG or MetaCyc, so a group may be only a fragment of its pathway.

1. galactarate hydro-lyase (5-dehydro-4-deoxy-D-glucarate-forming), EC 4.2.1.42
   D-Mucic acid → H2O + 5-Dehydro-4-deoxy-D-glucarate  (cytosol)
   Genes: 47715_._208_._peg_._1777

2. L-ascorbate 6-phosphate lactonase, EC 3.1.1.-
   H2O + L-Ascorbate 6-phosphate → 3-keto-L-gulonate-6-phosphate  (cytosol)
   Genes: 47715_._208_._peg_._2592 or 47715_._208_._peg_._2691

3. rxn07493, EC 2.7.7.-, 2.7.7.69
   Phosphate + H+ + GDP-L-galactose ⇌ GDP + L-Galactose 1-phosphate  (cytosol)
   Genes: 47715_._208_._peg_._1287

Subsystem: Ascorbate and aldarate metabolism